One subsystem of Lactobacillus brevis strain CRL 2013 (Tjmoutinho/Lactobacillus), a genome-scale metabolic model of Levilactobacillus brevis: 5 reactions and 5 genes.
The model file names no subsystems; reactions are grouped by the subsystem or pathway that their identifiers have in BiGG, VMH, KEGG or MetaCyc, so a group may be only a fragment of its pathway.

reaction | equation | compartment | EC | gene rule | PMID
ATP:D-glyceraldehyde 3-phosphotransferase | ATP + D-Glyceraldehyde <=> ADP + H+ + Glyceraldehyde3-phosphate | cytosol | 2.7.1.28 | 1580__SBML_DOTtSBML_DOT__peg_._1341 | -
D-Glucitol:NAD+ 2-oxidoreductase | NAD + Sorbitol <=> NADH + H+ + D-Fructose | cytosol | 1.1.1.124, 1.1.1.138, 1.1.1.14 | 1580__SBML_DOTtSBML_DOT__peg_._294 | -
ATP:D-fructose 1-phosphotransferase | ATP + D-Fructose <=> ADP + H+ + D-fructose-1-phosphate | cytosol | 2.7.1.3 | 1580__SBML_DOTtSBML_DOT__peg_._718 | -
ATP:D-fructose-1-phosphate 6-phosphotransferase | ATP + D-fructose-1-phosphate <=> ADP + H+ + D-fructose-1,6-bisphosphate | cytosol | 2.7.1.56 | 1580__SBML_DOTtSBML_DOT__peg_._573 | -
L-Rhamnulose-1-phosphate lactaldehyde-lyase | L-Rhamnulose 1-phosphate <=> Glycerone-phosphate + L-Lactaldehyde | cytosol | 4.1.2.19 | 1580__SBML_DOTtSBML_DOT__peg_._2457 | -

Genes: 1580__SBML_DOTtSBML_DOT__peg_._1341, 1580__SBML_DOTtSBML_DOT__peg_._573, 1580__SBML_DOTtSBML_DOT__peg_._718, 1580__SBML_DOTtSBML_DOT__peg_._294, 1580__SBML_DOTtSBML_DOT__peg_._2457

Subsystem: Fructose and mannose metabolism